One subsystem of AGORA2 Enterococcus faecalis B1249, a genome-scale metabolic model of Enterococcus faecalis B1249, version 2.01: 8 reactions and 13 genes.

- 6-Phospho-D-galactose <=> D-Tagatose 6-phosphate in the cytosol. galactose-6-phosphate isomerase (EC 5.3.1.26), encoded by SO3_RS15205 or SO3_RS15200. MetaNetX MNXR55526.
- H2O + Lactose => D-Galactose + D-glucose in the cytosol. b-galactosidase (EC 3.2.1.23), encoded by SO3_RS15065. MetaNetX MNXR93705.
- ATP + D-Galactose => ADP + D-galactopyranose 1-phosphate + H+ in the cytosol. Galactokinase (EC 2.7.1.6), encoded by SO3_RS11530. MetaNetX MNXR32659.
- D-galactopyranose 1-phosphate + H+ + UTP <=> Diphosphate + UDP-D-galactose(2-) in the cytosol. Galactose-1-Phosphate Uridylyltransferase (EC 2.7.7.10, 2.7.7.64), encoded by SO3_RS19280 or SO3_RS11540. Rhea 14212; KEGG R00502; MetaNetX MNXR100014.
- UDPglucose <=> UDP-D-galactose(2-) in the cytosol. UDPglucose 4-Epimerase (EC 5.1.3.2), encoded by SO3_RS09445 or SO3_RS16805 or SO3_RS19285 or SO3_RS11535. KEGG R00291; MetaNetX MNXR105057.
- D-galactopyranose 1-phosphate + UDPglucose <=> D-Glucose 1-phosphate + UDP-D-galactose(2-) in the cytosol. UDPglucose-Hexose-1-Phosphate Uridylyltransferase (EC 2.7.7.12), no gene assigned. KEGG R00955; MetaNetX MNXR105090.
- D-Glucose 1-phosphate + H+ + UTP <=> Diphosphate + UDPglucose in the cytosol. UTP-Glucose-1-Phosphate Uridylyltransferase (EC 2.7.7.9), encoded by SO3_RS14790. MetaNetX MNXR69105.
- D-Tagatose 1,6-biphosphate <=> Dihydroxyacetone phosphate + Glyceraldehyde 3-phosphate in the cytosol. Tagatose-bisphosphate aldolase (EC 4.1.2.40), encoded by SO3_RS15075 or SO3_RS09695. MetaNetX MNXR51075.

Subsystem: Galactose metabolism